The Consensus Genome-Scale Metabolic Model of Yeast (hongzhonglu/digital_cell_course): Vitamin b6 metabolism
Organism: Saccharomyces cerevisiae S288C
8 reactions and 5 genes.

- 4-(phosphonooxy)-L-threonine + H2O → 4-hydroxy-L-threonine + phosphate in the cytoplasm. 4-hydroxy-L-threonine synthase (EC 4.2.3.1), encoded by THR4. PMID 8082795.
- H2O + oxygen + pyridoxamine 5'-phosphate → ammonium + hydrogen peroxide + pyridoxal 5'-phosphate in the cytoplasm. pyridoxamine 5'-phosphate oxidase (EC 1.4.3.5), encoded by PDX3.
- D-ribulose 5-phosphate + glyceraldehyde 3-phosphate + L-glutamine ⇌ H+ + 3 H2O + L-glutamate + phosphate + pyridoxal 5'-phosphate in the cytoplasm. D-ribulose 5-phosphate,D-glyceraldehyde 3-phosphate pyridoxal 5-phosphate-lyase (EC 4.3.3.6, 3.5.1.2), encoded by SNZ3 or SNZ2. added after new annotation (PR #142)
- oxygen + pyridoxine 5'-phosphate → hydrogen peroxide + pyridoxal 5'-phosphate in the cytoplasm. pyridoxine 5'-phosphate oxidase (EC 1.4.3.5), encoded by PDX3. rxnDirection curated (PR #227)
- oxygen + pyridoxine → hydrogen peroxide + pyridoxal in the cytoplasm. pyridoxine oxidase (EC 1.4.3.5), encoded by PDX3.
- ammonium + 2 H2O + 0.5 oxygen + pyridoxal → 2 hydrogen peroxide + pyridoxamine in the cytoplasm. pyridoxal oxidase (EC 1.4.3.5), encoded by PDX3.
- NADP(+) + pyridoxine ⇌ H+ + NADPH + pyridoxal in the cytoplasm. Pyridoxine:NADP+ 4-oxidoreductase (EC 1.1.1.65), encoded by YPR127W. added after new annotation (PR #142)
- H2O + pyridoxamine 5'-phosphate → phosphate + pyridoxamine in the cytoplasm. pyridoxamine phosphatase, no gene assigned.